One subsystem of EMBL GEMs Wolbachia endosymbiont of Dactylopius coccus wDacA, a genome-scale metabolic model of Wolbachia endosymbiont of Dactylopius coccus wDacA: 3 reactions and 1 gene.
The model file names no subsystems; reactions are grouped by the subsystem or pathway that their identifiers have in BiGG, VMH, KEGG or MetaCyc, so a group may be only a fragment of its pathway.

1. Phenylalanine transaminase, EC 2.6.1.9
   2-Oxoglutarate + L-Phenylalanine <-> L-Glutamate + Phenylpyruvate  (cytosol)
   Genes: WP_064125140.1

2. Tyrosine transaminase, EC 2.6.1.1, 2.6.1.5, 2.6.1.57
   2-Oxoglutarate + L-Tyrosine <-> 3-(4-Hydroxyphenyl)pyruvate + L-Glutamate  (cytosol)
   Genes: WP_064125140.1

3. Indolepyruvate ferredoxin oxidoreductase (phenylpyvurate)
   CoA + Phenylpyruvate + Ferredoxin (oxidized form 4:2) <-> CO2 + H+ + Phenylacetyl-CoA + Ferredoxin (reduced form 4:2)  (cytosol)

Subsystem: Tyrosine, Tryptophan, and Phenylalanine Metabolism